One subsystem of AGORA 1.03 Bifidobacterium pseudocatenulatum DSM 20438, a genome-scale metabolic model of Bifidobacterium pseudocatenulatum DSM 20438: 3 reactions and 2 genes.

- L-Arogenate + Nicotinamide adenine dinucleotide ⇌ carbon dioxide + Nicotinamide adenine dinucleotide - reduced + L-tyrosine in the cytosol. Arogenate dehydrogenase (NAD+), encoded by 547043.6.peg.599.
- L-Arogenate + Nicotinamide adenine dinucleotide phosphate ⇌ carbon dioxide + Nicotinamide adenine dinucleotide phosphate - reduced + L-tyrosine in the cytosol. Arogenate dehydrogenase (NADP+), encoded by 547043.6.peg.599.
- 2-Oxoglutarate + L-tyrosine ⇌ 3-(4-hydroxyphenyl)pyruvate + L-glutamate(1-) in the cytosol. Tyrosine Transaminase (EC 2.6.1.1, 2.6.1.5, 2.6.1.57), encoded by 547043.8.peg.667.

Genes: 547043.6.peg.599, 547043.8.peg.667

Subsystem: Tyrosine metabolism